29360.0 (lanl/friendlyNets): Glycerolipid metabolism
Organism: Cellulosilyticum lentocellum
3 reactions and 8 genes.
The model file names no subsystems; reactions are grouped by the subsystem or pathway that their identifiers have in BiGG, VMH, KEGG or MetaCyc, so a group may be only a fragment of its pathway.

1. ATP:glycerol 3-phosphotransferase, EC 2.7.1.30
   ATP + Glycerol → ADP + H+ + Glycerol-3-phosphate  (cytosol)
   Genes: ADZ82215.1

2. Glycerol:NAD+ oxidoreductase, EC 1.1.1.-, 1.1.1.1, 1.1.1.21
   NAD + Glycerol ⇌ NADH + H+ + D-Glyceraldehyde  (cytosol)
   Genes: ADZ82512.1 or ADZ85547.1 or ADZ85772.1 or ADZ85259.1 or ADZ82276.1

3. D-Glyceraldehyde:NAD+ oxidoreductase, EC 1.2.1.3
   H2O + NAD + D-Glyceraldehyde → NADH + 2 H+ + Glycerate  (cytosol)
   Genes: ADZ83712.1 or ADZ83889.1

Genes: ADZ82215.1, ADZ82512.1, ADZ85547.1, ADZ85772.1, ADZ85259.1, ADZ82276.1, ADZ83712.1, ADZ83889.1